One subsystem of Automatically generated from KEGG database (eljungqvist/eciGEL), a genome-scale metabolic model of an organism or community that the file does not name: 6 reactions and 3 genes.

1. phosphonoacetaldehyde:NAD+ oxidoreductase, EC 1.2.1.-
   H2O + NAD+ + Phosphonoacetaldehyde → NADH + 2 H+ + Phosphonoacetate  (cytosol)
   Genes: IB49_01455
   Note: Included by getKEGGModelForOrganism (using HMMs)

2. ATP:methylphosphonate 5-triphosphoribosyltransferase, EC 2.7.8.37
   ATP + Methylphosphonate → Adenine + alpha-D-Ribose 1-methylphosphonate 5-triphosphate  (cytosol)
   Genes: IB49_08675
   Note: Included by getKEGGModelForOrganism (using HMMs)

3. acetyl-CoA:demethylphosphinothricin N-acetyltransferase, EC 2.3.1.183
   Acetyl-CoA + Demethylphosphinothricin → CoA + N-Acetyldemethylphosphinothricin  (cytosol)
   Genes: IB49_06575
   Note: Included by getKEGGModelForOrganism (using HMMs)

4. acetyl-CoA:demethylphosphinothricin N-acetyltransferase (reversible), EC 2.3.1.183
   CoA + N-Acetyldemethylphosphinothricin → Acetyl-CoA + Demethylphosphinothricin  (cytosol)
   Genes: IB49_06575
   Note: Included by getKEGGModelForOrganism (using HMMs)

5. acetyl-CoA:phosphinothricin N-acetyltransferase, EC 2.3.1.183
   Acetyl-CoA + L-Phosphinothricin → CoA + N-Acetylphosphinothricin  (cytosol)
   Genes: IB49_06575
   Note: Included by getKEGGModelForOrganism (using HMMs)

6. acetyl-CoA:phosphinothricin N-acetyltransferase (reversible), EC 2.3.1.183
   CoA + N-Acetylphosphinothricin → Acetyl-CoA + L-Phosphinothricin  (cytosol)
   Genes: IB49_06575
   Note: Included by getKEGGModelForOrganism (using HMMs)

Subsystem: Phosphonate and phosphinate metabolism